Cardiolipin Biosynthesis CL(i-12:0/i-15:0/i-22:0/i-12:0) (SMP0052325, PW053233)

Organism: Homo sapiens
Category: Disease

Description
Cardiolipin (CL) is an important component of the inner mitochondrial membrane where it constitutes about 20% of the total lipid composition. It is essential for the optimal function of numerous enzymes that are involved in mitochondrial energy metabolism. (Wikipedia) Cardiolipin biosynthesis occurs mainly in the mitochondria, but there also exists an alternative synthesis route for CDP-diacylglycerol that takes place in the endoplasmic reticulum. This second route may supplement this pathway. All membrane-localized enzymes are coloured dark green in the image. First, dihydroxyacetone phosphate (or glycerone phosphate) from glycolysis is used by the cytosolic enzyme glycerol-3-phosphate dehydrogenase [NAD(+)] to synthesize sn-glycerol 3-phosphate. Second, the mitochondrial outer membrane enzyme glycerol-3-phosphate acyltransferase esterifies an acyl-group to the sn-1 position of sn-glycerol 3-phosphate to form 1-acyl-sn-glycerol 3-phosphate (lysophosphatidic acid or LPA). Third, the enzyme 1-acyl-sn-glycerol-3-phosphate acyltransferase converts LPA into phosphatidic acid (PA or 1,2-diacyl-sn-glycerol 3-phosphate) by esterifying an acyl-group to the sn-2 position of the glycerol backbone. PA is then transferred to the inner mitochondrial membrane to continue cardiolipin synthesis. Fourth, magnesium-dependent phosphatidate cytidylyltransferase catalyzes the conversion of PA into CDP-diacylglycerol. Fifth, CDP-diacylglycerol--glycerol-3-phosphate 3-phosphatidyltransferase synthesizes phosphatidylglycerophosphate (PGP). Sixth, phosphatidylglycerophosphatase and protein-tyrosine phosphatase dephosphorylates PGP to form phosphatidylglycerol (PG). Last, cardiolipin synthase catalyzes the synthesis of cardiolipin by transferring a phosphatidyl group from a second CDP-diacylglycerol to PG. It requires a divalent metal cation cofactor. Newly synthesized cardiolipins undergo remodeling, a process carried out by the enzyme tafazzin. A mutated tafazzin gene disrupts this post-synthetic remodeling and causes Barth syndrome (BTHS), an X-linked human disease (PMID: 16973164). BTHS patients seem to lack acyl specificity and consequently, many potential cardiolipin species can exist (PMID: 16226238).

Reactions
1. NADH + Dihydroxyacetone phosphate + Hydrogen Ion => NAD + Glycerol 3-phosphate; catalysed by Glycerol-3-phosphate dehydrogenase [NAD(+)], cytoplasmic (GPD1)
2. Isododecanoyl-CoA + Glycerol 3-phosphate => Coenzyme A + LPA(i-12:0/0:0); catalysed by Glycerol-3-phosphate acyltransferase 1, mitochondrial (GPAM)
3. LPA(i-12:0/0:0) + Isopentadecanoyl-CoA => Coenzyme A + PA(i-12:0/i-15:0); catalysed by 1-acyl-sn-glycerol-3-phosphate acyltransferase epsilon (AGPAT5)
4. Cytidine triphosphate + PA(i-12:0/i-15:0) => Pyrophosphate + CDP-DG(i-12:0/i-15:0); catalysed by Phosphatidate cytidylyltransferase 2 (CDS2); EC 2.7.7.41
5. Glycerol 3-phosphate + CDP-DG(i-12:0/i-15:0) => PGP(i-12:0/i-15:0) + Cytidine monophosphate; catalysed by CDP-diacylglycerol--glycerol-3-phosphate 3-phosphatidyltransferase, mitochondrial (PGS1); EC 2.7.8.5
6. PGP(i-12:0/i-15:0) + Water => PG(i-12:0/i-15:0) + Phosphate; catalysed by Phosphatidylglycerophosphatase and protein-tyrosine phosphatase 1 (PTPMT1)
7. PG(i-12:0/i-15:0) + CDP-DG(i-22:0/i-12:0) => CL(i-12:0/i-15:0/i-22:0/i-12:0) + Cytidine monophosphate; catalysed by Cardiolipin synthase (CRLS1)

Linked pathways
Glycolysis via Dihydroxyacetone phosphate

Proteins
Phosphatidate cytidylyltransferase 2 (CDS2, O95674); Cardiolipin synthase (CRLS1, Q9UJA2); CDP-diacylglycerol--glycerol-3-phosphate 3-phosphatidyltransferase, mitochondrial (PGS1, Q32NB8); Glycerol-3-phosphate acyltransferase 1, mitochondrial (GPAM, Q9HCL2); Glycerol-3-phosphate dehydrogenase [NAD(+)], cytoplasmic (GPD1, P21695); Phosphatidylglycerophosphatase and protein-tyrosine phosphatase 1 (PTPMT1, Q8WUK0); 1-acyl-sn-glycerol-3-phosphate acyltransferase epsilon (AGPAT5, Q9NUQ2)

Metabolites
CDP-DG(i-12:0/i-15:0); CDP-DG(i-22:0/i-12:0); CL(i-12:0/i-15:0/i-22:0/i-12:0); Coenzyme A; Cytidine monophosphate; Cytidine triphosphate; Dihydroxyacetone phosphate; Glycerol 3-phosphate; Hydrogen Ion; Isododecanoyl-CoA; Isopentadecanoyl-CoA; LPA(i-12:0/0:0); NAD; NADH; PA(i-12:0/i-15:0); PG(i-12:0/i-15:0); PGP(i-12:0/i-15:0); Phosphate; Pyrophosphate; Water

References
PMID 16678169, PMID 21173190, PMID 22409430, PMID 18238778, PMID 16460752, PMID 24549054, PMID 7772607, PMID 14702039, PMID 17974005